# Biosynthesis of amino acids - Anoxybacillus dikiliensis
KEGG pathway anox01230
Organism: Anoxybacillus dikiliensis (Prokaryotes > Bacteria > Bacilli > Anoxybacillus)
Projected from a reference pathway through KEGG orthologs, so not all of it need apply to this organism.
Only part of this genome's gene assignments is listed here.
Class: Pathway map

Cysteine biosynthesis, serine => cysteine (module M00021, complete in this genome)
Step 1: L-Serine => O-Acetyl-L-serine. L-Serine + Acetyl-CoA <=> O-Acetyl-L-serine + CoA (R00586, EC 2.3.1.30). Catalysed by serine O-acetyltransferase: cysE (ACPF7I_00550).
Step 2: O-Acetyl-L-serine + Hydrogen sulfide => L-Cysteine. O-Acetyl-L-serine + Hydrogen sulfide <=> L-Cysteine + Acetate (R00897, EC 2.5.1.47). Catalysed by cysteine synthase: cysK (ACPF7I_00395).

Citrate cycle, first carbon oxidation, oxaloacetate => 2-oxoglutarate (module M00010, complete in this genome)
Step 1: Oxaloacetate + Acetyl-CoA => Citrate. Citrate + CoA <=> Acetyl-CoA + H2O + Oxaloacetate (R00351, EC 2.3.3.5). Catalysed by 2-methylcitrate synthase: citZ (ACPF7I_11425).
Step 2: Citrate => Isocitrate. Reaction R01325 then R01900 or R01324.
Step 3: Isocitrate => 2-Oxoglutarate. Isocitrate + NADP+ <=> Oxalosuccinate + NADPH + H+ (R01899, EC 1.1.1.42). Catalysed by isocitrate dehydrogenase: icd (ACPF7I_11420). Then: Oxalosuccinate <=> 2-Oxoglutarate + CO2 (R00268, EC 1.1.1.42). Catalysed by isocitrate dehydrogenase: icd. Alternatively: Isocitrate + NADP+ <=> 2-Oxoglutarate + CO2 + NADPH + H+ (R00267, EC 1.1.1.42). Catalysed by isocitrate dehydrogenase: icd.

Lysine biosynthesis, DAP dehydrogenase pathway, aspartate => lysine (module M00526, partly present)
Step 1: L-Aspartate => 4-Phospho-L-aspartate. ATP + L-Aspartate <=> ADP + 4-Phospho-L-aspartate (R00480, EC 2.7.2.4). Catalysed by aspartate kinase: dapG (ACPF7I_05820).
Step 2: 4-Phospho-L-aspartate => L-Aspartate 4-semialdehyde. L-Aspartate 4-semialdehyde + Orthophosphate + NADP+ <=> 4-Phospho-L-aspartate + NADPH + H+ (R02291, EC 1.2.1.11). Catalysed by aspartate-semialdehyde dehydrogenase: asd (ACPF7I_05815).
Step 3: L-Aspartate 4-semialdehyde => (2S,4S)-4-Hydroxy-2,3,4,5-tetrahydrodipicolinate. Reaction R10147.
Step 4: (2S,4S)-4-Hydroxy-2,3,4,5-tetrahydrodipicolinate => 2,3,4,5-Tetrahydrodipicolinate. 2,3,4,5-Tetrahydrodipicolinate + NAD+ + H2O <=> (2S,4S)-4-Hydroxy-2,3,4,5-tetrahydrodipicolinate + NADH + H+ (R04198, EC 1.17.1.8). Catalysed by 4-hydroxy-tetrahydrodipicolinate reductase: dapB (ACPF7I_08625). Alternatively: 2,3,4,5-Tetrahydrodipicolinate + NADP+ + H2O <=> (2S,4S)-4-Hydroxy-2,3,4,5-tetrahydrodipicolinate + NADPH + H+ (R04199, EC 1.17.1.8). Catalysed by 4-hydroxy-tetrahydrodipicolinate reductase: dapB.
Step 5: 2,3,4,5-Tetrahydrodipicolinate => L-2-Amino-6-oxoheptanedioate. L-2-Amino-6-oxoheptanedioate <=> 2,3,4,5-Tetrahydrodipicolinate + H2O (R04336). Non-enzymatic.
Step 6: L-2-Amino-6-oxoheptanedioate => meso-2,6-Diaminoheptanedioate. Reaction R02755.
Step 7: meso-2,6-Diaminoheptanedioate => L-Lysine. Reaction R00451.

Further reactions
* Pyruvate => (S)-2-Acetolactate. (S)-2-Acetolactate + CO2 <=> 2 Pyruvate (R00226, EC 2.2.1.6). Catalysed by acetolactate synthase I/III small subunit: ilvN (ACPF7I_10900).
* 2-Oxobutanoate => (S)-2-Aceto-2-hydroxybutanoate. Pyruvate + 2-Oxobutanoate <=> (S)-2-Aceto-2-hydroxybutanoate + CO2 (R08648, EC 2.2.1.6). Catalysed by acetolactate synthase I/III small subunit: ilvN.
* 2,3,4,5-Tetrahydrodipicolinate => N-Acetyl-L-2-amino-6-oxopimelate. 2,3,4,5-Tetrahydrodipicolinate + Acetyl-CoA + H2O <=> N-Acetyl-L-2-amino-6-oxopimelate + CoA (R04364, EC 2.3.1.89). Catalysed by tetrahydrodipicolinate N-acetyltransferase: dapD (ACPF7I_04675).
* L-Cystathionine => L-Homocysteine. L-Cystathionine + H2O <=> L-Homocysteine + Ammonia + Pyruvate (R01286, EC 4.4.1.13). Catalysed by cysteine-S-conjugate beta-lyase: metC (ACPF7I_03730).
* N-(L-Arginino)succinate => L-Arginine + Fumarate. N-(L-Arginino)succinate <=> Fumarate + L-Arginine (R01086, EC 4.3.2.1). Catalysed by argininosuccinate lyase: argH (ACPF7I_11530).
* 2-Dehydro-3-deoxy-D-arabino-heptonate 7-phosphate => 3-Dehydroquinate. 2-Dehydro-3-deoxy-D-arabino-heptonate 7-phosphate <=> 3-Dehydroquinate + Orthophosphate (R03083, EC 4.2.3.4). Catalysed by 3-dehydroquinate synthase: aroB (ACPF7I_08730).
* Glycerone phosphate <=> D-Glyceraldehyde 3-phosphate. D-Glyceraldehyde 3-phosphate <=> Glycerone phosphate (R01015, EC 5.3.1.1). Catalysed by triosephosphate isomerase (TIM): tpiA (ACPF7I_12880).
* D-Glyceraldehyde 3-phosphate <=> 3-Phospho-D-glyceroyl phosphate. D-Glyceraldehyde 3-phosphate + Orthophosphate + NAD+ <=> 3-Phospho-D-glyceroyl phosphate + NADH + H+ (R01061, EC 1.2.1.12). Catalysed by glyceraldehyde 3-phosphate dehydrogenase (phosphorylating): gap (ACPF7I_12890).
* Phosphoenolpyruvate => Pyruvate. ATP + Pyruvate <=> ADP + Phosphoenolpyruvate (R00200, EC 2.7.1.40). Catalysed by pyruvate kinase: pyk (ACPF7I_11445).
* L-Threonine => 2-Oxobutanoate. L-Threonine <=> 2-Oxobutanoate + Ammonia (R00996, EC 4.3.1.19). Catalysed by threonine dehydratase: ilvA (ACPF7I_06960), ilvA (ACPF7I_07240).
* L-Methionine => S-Adenosyl-L-methionine. Orthophosphate + Diphosphate + S-Adenosyl-L-methionine <=> ATP + L-Methionine + H2O (R00177, EC 2.5.1.6). Catalysed by S-adenosylmethionine synthetase: metK (ACPF7I_11935).
* S-Adenosyl-L-homocysteine => S-Ribosyl-L-homocysteine. S-Adenosyl-L-homocysteine + H2O <=> S-Ribosyl-L-homocysteine + Adenine (R00194, EC 3.2.2.9). Catalysed by adenosylhomocysteine nucleosidase: mtnN (ACPF7I_10315).
* L-Arginine => L-Ornithine + Urea. L-Arginine + H2O <=> L-Ornithine + Urea (R00551, EC 3.5.3.1). Catalysed by arginase: rocF (ACPF7I_00930).
* D-Fructose 6-phosphate <=> D-Fructose 1,6-bisphosphate. ATP + D-Fructose 6-phosphate <=> ADP + D-Fructose 1,6-bisphosphate (R00756, EC 2.7.1.11). Catalysed by 6-phosphofructokinase 1: pfkA (ACPF7I_11450).
* Phenylpyruvate => L-Phenylalanine. L-Phenylalanine + 2-Oxoglutarate <=> Phenylpyruvate + L-Glutamate (R00694, EC 2.6.1.9). Catalysed by histidinol-phosphate aminotransferase: hisC (ACPF7I_08690).
* 3-(4-Hydroxyphenyl)pyruvate => L-Tyrosine. L-Tyrosine + 2-Oxoglutarate <=> 3-(4-Hydroxyphenyl)pyruvate + L-Glutamate (R00734, EC 2.6.1.9). Catalysed by histidinol-phosphate aminotransferase: hisC.
* 3-(Imidazol-4-yl)-2-oxopropyl phosphate => L-Histidinol phosphate. L-Histidinol phosphate + 2-Oxoglutarate <=> 3-(Imidazol-4-yl)-2-oxopropyl phosphate + L-Glutamate (R03243, EC 2.6.1.9). Catalysed by histidinol-phosphate aminotransferase: hisC.
* Pyruvate => Oxaloacetate. ATP + Pyruvate + HCO3- <=> ADP + Orthophosphate + Oxaloacetate (R00344, EC 6.4.1.1). Catalysed by pyruvate carboxylase: pyc (ACPF7I_04860).
* L-Glutamate => L-Glutamine. ATP + L-Glutamate + Ammonia <=> ADP + Orthophosphate + L-Glutamine (R00253, EC 6.3.1.2). Catalysed by glutamine synthetase: glnA (ACPF7I_06635), glnA (ACPF7I_07180).
* L-Serine => Pyruvate. L-Serine <=> Pyruvate + Ammonia (R00220, EC 4.3.1.19). Catalysed by threonine dehydratase: ilvA.
* O-Phospho-L-serine => L-Cysteine. O-Phospho-L-serine + Hydrogen sulfide <=> L-Cysteine + Orthophosphate (R07274, EC 2.5.1.47). Catalysed by cysteine synthase: cysK.

Modules complete in this genome
* Cysteine biosynthesis, serine => cysteine (M00021)
* Citrate cycle, first carbon oxidation, oxaloacetate => 2-oxoglutarate (M00010)
* Isoleucine biosynthesis, threonine => 2-oxobutanoate => isoleucine (M00570)
